# Vancomycin resistance - Brevundimonas sp. SGAir0440
KEGG pathway brev01502
Organism: Brevundimonas sp. SGAir0440 (Prokaryotes > Bacteria > Alphaproteobacteria > Brevundimonas)
Genes are placed on KEGG's reference pathway by orthology. The organism may not use every step.
Class: Human Diseases > Drug resistance: antimicrobial

[Genes]
E7T10_05905: D-alanine--D-alanine ligase [K01921; EC 6.3.2.4]
alr (E7T10_11530): alanine racemase [K01775; EC 5.1.1.1]
murF (E7T10_13560): UDP-N-acetylmuramoyl-tripeptide--D-alanyl-D-alanine ligase [K01929; EC 6.3.2.10]
E7T10_13555: phospho-N-acetylmuramoyl-pentapeptide-transferase [K01000; EC 2.7.8.13]
murG (E7T10_13540): undecaprenyldiphospho-muramoylpentapeptide beta-N-acetylglucosaminyltransferase [K02563; EC 2.4.1.227]
E7T10_10205: D-alanyl-D-alanine carboxypeptidase [K07260; EC 3.4.17.14]
